# Glyoxylate and dicarboxylate metabolism - Synechococcus sp. KORDI-52
KEGG pathway synd00630
Organism: Synechococcus sp. KORDI-52 (Prokaryotes > Bacteria > Cyanobacteriota > Synechococcus)
Projected from a reference pathway through KEGG orthologs, so not all of it need apply to this organism.
Class: Metabolism > Carbohydrate metabolism

Photorespiration (module M00532, partly present)
(1) D-Ribulose 1,5-bisphosphate => 2-Phosphoglycolate + 3-Phospho-D-glycerate. D-Ribulose 1,5-bisphosphate + Oxygen <=> 3-Phospho-D-glycerate + 2-Phosphoglycolate (R03140, EC 4.1.1.39). Catalysed by ribulose-bisphosphate carboxylase large chain: rbcL (KR52_13200); ribulose-bisphosphate carboxylase small chain: KR52_13195.
(2) 2-Phosphoglycolate => Glycolate. 2-Phosphoglycolate + H2O <=> Glycolate + Orthophosphate (R01334, EC 3.1.3.18). Catalysed by phosphoglycolate phosphatase: KR52_00115.
(3) Glycolate + Oxygen <=> Glyoxylate + Hydrogen peroxide (R00475, EC 1.1.3.15). Catalysed by glycolate dehydrogenase FAD-linked subunit: KR52_13675; glycolate dehydrogenase FAD-binding subunit: KR52_01730; glycolate dehydrogenase iron-sulfur subunit: KR52_01720.
(4) Hydrogen peroxide => Oxygen. Reaction R00009. No gene is listed for this step.
(5) From the product of step 3: Glyoxylate + L-Glutamate => 2-Oxoglutarate + Glycine. Glycine + 2-Oxoglutarate <=> Glyoxylate + L-Glutamate (R00372, EC 2.6.1.44). Catalysed by alanine-glyoxylate transaminase / serine-glyoxylate transaminase / serine-pyruvate transaminase: KR52_10595.
  Alternative to step 5: Glyoxylate => Glycine. L-Alanine + Glyoxylate <=> Pyruvate + Glycine (R00369, EC 2.6.1.44). Catalysed by alanine-glyoxylate transaminase / serine-glyoxylate transaminase / serine-pyruvate transaminase: KR52_10595.
(6) Glycine => L-Serine. 5,10-Methylenetetrahydrofolate + Glycine + H2O <=> Tetrahydrofolate + L-Serine (R00945, EC 2.1.2.1). Catalysed by glycine hydroxymethyltransferase: KR52_01215.
(7) L-Serine + Glyoxylate <=> Hydroxypyruvate + Glycine (R00588, EC 2.6.1.45). Catalysed by alanine-glyoxylate transaminase / serine-glyoxylate transaminase / serine-pyruvate transaminase: KR52_10595.
(8) Hydroxypyruvate => D-Glycerate. Reaction R01388 or R01392. No gene is listed for this step.
(9) D-Glycerate => 3-Phospho-D-glycerate. ATP + D-Glycerate <=> ADP + 3-Phospho-D-glycerate (R01514, EC 2.7.1.31). Catalysed by D-glycerate 3-kinase: KR52_09885.
(10) From the product of step 7: Glycine => Ammonia. Glycine + Tetrahydrofolate + NAD+ <=> 5,10-Methylenetetrahydrofolate + Ammonia + CO2 + NADH + H+ (R01221, EC 1.4.1.27). Catalysed by glycine cleavage system P protein (glycine dehydrogenase): KR52_03240; dihydrolipoyl dehydrogenase: KR52_12620; glycine cleavage system T protein (aminomethyltransferase): KR52_02990; glycine cleavage system H protein: KR52_03235.

Further reactions
  Acetyl-CoA + Oxaloacetate <=> Citrate. Citrate + CoA <=> Acetyl-CoA + H2O + Oxaloacetate (R00351, EC 2.3.3.5). Catalysed by 2-methylcitrate synthase: KR52_04025.
  Citrate <=> cis-Aconitate. Citrate <=> cis-Aconitate + H2O (R01325, EC 4.2.1.3). Catalysed by aconitate hydratase 2 / 2-methylisocitrate dehydratase: KR52_02615.
  cis-Aconitate <=> Isocitrate. Isocitrate <=> cis-Aconitate + H2O (R01900, EC 4.2.1.3). Catalysed by aconitate hydratase 2 / 2-methylisocitrate dehydratase: KR52_02615.
  Glycolate => Glyoxylate. Glycolate + Acceptor <=> Glyoxylate + Reduced acceptor (R00476, EC 1.1.99.14). Catalysed by glycolate dehydrogenase FAD-linked subunit: KR52_13675; glycolate dehydrogenase FAD-binding subunit: KR52_01730; glycolate dehydrogenase iron-sulfur subunit: KR52_01720.
  L-Glutamate => L-Glutamine. ATP + L-Glutamate + Ammonia <=> ADP + Orthophosphate + L-Glutamine (R00253, EC 6.3.1.2). Catalysed by glutamine synthetase: KR52_10605, KR52_11440.
  L-Glutamine + 2-Oxoglutarate => L-Glutamate. 2 L-Glutamate + 2 Oxidized ferredoxin <=> L-Glutamine + 2-Oxoglutarate + 2 Reduced ferredoxin + 2 H+ (R00021, EC 1.4.7.1). Catalysed by glutamate synthase (ferredoxin): KR52_00805.
  Acetate => Acetyl-CoA. ATP + Acetate + CoA <=> AMP + Diphosphate + Acetyl-CoA (R00235, EC 6.2.1.1). Catalysed by acetyl-CoA synthetase: KR52_10940.
  4-Hydroxy-2-oxoglutarate <=> Pyruvate + Glyoxylate (R00470, EC 4.1.3.42). Catalysed by 2-dehydro-3-deoxyphosphogluconate aldolase / (4S)-4-hydroxy-2-oxoglutarate aldolase: KR52_00935.
  N-Formylderivatives => Formate. Formamide + H2O <=> Formate + Ammonia (R00524, EC 3.5.1.49). Catalysed by formamidase: KR52_02905, amiF (KR52_02910).
  N-Formylderivatives => Formate. 10-Formyltetrahydrofolate + H2O <=> Formate + Tetrahydrofolate (R00944, EC 3.5.1.10). Catalysed by formyltetrahydrofolate deformylase: KR52_02595.

Modules complete in this genome
  Glycine cleavage system (M00621)
